One subsystem of KBase model GCF_000013125.1, a genome-scale metabolic model of Anaplasma phagocytophilum str. HZ: 11 reactions and 6 genes.
The model file names no subsystems; reactions are grouped by the subsystem or pathway that their identifiers have in BiGG, VMH, KEGG or MetaCyc, so a group may be only a fragment of its pathway.

1. GTP 8,9-hydrolase, EC 3.5.4.16
   H2O + GTP → Formamidopyrimidine nucleoside triphosphate  (cytosol)
   Genes: APH_RS02925 and APH_RS05790

2. formamidopyrimidine nucleoside triphosphate amidohydrolase, EC 3.5.4.16
   H2O + Formamidopyrimidine nucleoside triphosphate ⇌ Formate + H+ + 2,5-Diaminopyrimidine nucleoside triphosphate  (cytosol)
   Genes: APH_RS02925 and APH_RS05790

3. 2,5-Diaminopyrimidine nucleoside triphosphate mutase, EC 3.5.4.16
   2,5-Diaminopyrimidine nucleoside triphosphate ⇌ 2,5-Diamino-6-(5'-triphosphoryl-3',4'-trihydroxy-2'-oxopentyl)- amino-4-oxopyrimidine  (cytosol)
   Genes: APH_RS05790 and APH_RS02925

4. 2-Amino-4-hydroxy-6-(erythro-1,2,3-trihydroxypropyl) dihydropteridine triphosphate hydrolase, EC 3.5.4.16
   2,5-Diamino-6-(5'-triphosphoryl-3',4'-trihydroxy-2'-oxopentyl)- amino-4-oxopyrimidine → H2O + 7,8-Dihydroneopterin 3'-triphosphate  (cytosol)
   Genes: APH_RS02925 and APH_RS05790

5. 2-Amino-4-hydroxy-6-(erythro-1,2,3-trihydroxypropyl) dihydropteridine triphosphate phosphohydrolase (alkaline optimum), EC 3.1.3.1
   3 H2O + 7,8-Dihydroneopterin 3'-triphosphate → 3 Phosphate + 3 H+ + Dihydroneopterin  (cytosol)

6. 2-amino-4-hydroxy-6-(D-erythro-1,2,3-trihydroxypropyl)-7,8-dihydropteridine glycolaldehyde-lyase, EC 4.1.2.25
   Dihydroneopterin ⇌ Glycolaldehyde + 6-hydroxymethyl dihydropterin  (cytosol)
   Genes: APH_RS02630

7. ATP:2-amino-4-hydroxy-6-hydroxymethyl-7,8-dihydropteridine 6'-pyrophosphotransferase, EC 2.7.6.3
   ATP + 6-hydroxymethyl dihydropterin ⇌ AMP + H+ + 2-Amino-4-hydroxy-6-hydroxymethyl-7-8-dihydropteridinediphosphate  (cytosol)
   Genes: APH_RS00930

8. 2-amino-4-hydroxy-6-hydroxymethyl-7,8-dihydropteridine-diphosphate:4-aminobenzoate 2-amino-4-hydroxydihydropteridine-6-methenyltransferase, EC 2.5.1.15
   ABEE + 2-Amino-4-hydroxy-6-hydroxymethyl-7-8-dihydropteridinediphosphate → PPi + H+ + Dihydropteroate  (cytosol)
   Genes: APH_RS01100

9. 2-amino-4-hydroxy-6-hydroxymethyl-7,8-dihydropteridine:4-aminobenzoate 2-amino-4-hydroxydihydropteridine-6-methenyltransferase, EC 2.5.1.15
   ABEE + 6-hydroxymethyl dihydropterin ⇌ H2O + Dihydropteroate  (cytosol)
   Genes: APH_RS01100

10. 7,8-dihydropteroate:L-glutamate ligase (ADP-forming), EC 6.3.2.12, 6.3.2.17
   ATP + L-Glutamate + Dihydropteroate → ADP + Phosphate + H+ + Dihydrofolate  (cytosol)
   Genes: APH_RS03070

11. Tetrahydrofolate:L-glutamate gamma-ligase (ADP-forming), EC 6.3.2.17
   ATP + L-Glutamate + Tetrahydrofolate → ADP + Phosphate + H+ + THF-L-glutamate  (cytosol)
   Genes: APH_RS03070

Genes: APH_RS01100, APH_RS02630, APH_RS02925, APH_RS05790, APH_RS00930, APH_RS03070

Subsystem: Folate biosynthesis